Polyketide sugar unit biosynthesis in Aggregatibacter actinomycetemcomitans serotype C (strain D11S-1)
Subsystem of Path2Models BMID000000141906, a genome-scale metabolic model of Aggregatibacter actinomycetemcomitans serotype C (strain D11S-1). It holds 4 reactions and 9 genes.
The model assigns no subsystems; reactions are grouped by the KEGG pathway of their KEGG reaction, so a group may be only a fragment of its pathway. Arrows are two-way because the pipeline did not curate directions.

1. dTDP-6-deoxy-L-talose:NADP+ 4-oxidoreductase (MNXR19172_i), EC 1.1.1.133, 1.1.1.134
   H(+) + dTDP-4-dehydro-6-deoxy-L-mannose(2-) + NADPH <-> NADP(+) + dTDP-6-deoxy-beta-L-mannose  (intracellular)
   Genes: D11S_1708

2. dTDP-4-dehydro-6-deoxy-D-glucose 3,5-epimerase (MNXR20325_i), EC 5.1.3.13
   dTDP-4-dehydro-6-deoxy-L-mannose(2-) <-> dTDP-4-dehydro-6-deoxy-alpha-D-glucose  (intracellular)
   Genes: D11S_1707

3. dTDPglucose 4,6-hydro-lyase (MNXR5009_i), EC 4.2.1.46
   H2O + dTDP-4-dehydro-6-deoxy-alpha-D-glucose <-> dTDP-alpha-D-glucose  (intracellular)
   Genes: D11S_1695 or D11S_1696 or D11S_1710 or MetaCyc_GJBF_1692_MONOMER or MetaCyc_GJBF_1693_MONOMER

4. dTTP:alpha-D-glucose-1-phosphate thymidylyltransferase (MNXR31449_i), EC 2.7.7.24, 2.7.7.33
   H(+) + diphosphate(3-) + dTDP-alpha-D-glucose <-> H(+) + dTTP(3-) + alpha-D-glucose 1-phosphate(2-)  (intracellular)
   Genes: D11S_1709 or MetaCyc_GJBF_1706_MONOMER